Cardiolipin Biosynthesis CL(10:0/18:1(11Z)/18:1(9Z)/26:0) (SMP0004917, PW005715)

Organism: Saccharomyces cerevisiae
Category: Metabolite Pathway / Metabolic

Steps
1. Hydrogen Ion + Glycerone phosphate + NADPH => NADP + Glycerol 3-phosphate
2. (2E)-Hexadecenoyl-CoA + Glycerol 3-phosphate => Coenzyme A + 1-palmitoylglycerol 3-phosphate; catalyst: Glycerol-3-phosphate O-acyltransferase (GPT2, SCT1)
3. Palmityl-CoA + 1-palmitoylglycerol 3-phosphate => Coenzyme A + PA(10:0/18:1(11Z)); catalyst: oleoyl-CoA: lysophosphatidate acyltransferase (LOA1, ALE1, TGL4, SLC1, TGL5)
4. Transport: PA(10:0/18:1(11Z)) [Mitochondrial Outer Membrane] => PA(10:0/18:1(11Z)) [Inner Membrane]; transporter: Ups1/Mdm35p heterodimer (UPS1, MDM35)
5. Transport: PA(10:0/18:1(11Z)) [Endoplasmic Reticulum] => PA(10:0/18:1(11Z)) [Mitochondrial Outer Membrane]; transporter: ERMES COMPLEX (MMM1, MDM12, MDM10, MDM34)
6. Cytidine triphosphate + Hydrogen Ion + PA(10:0/18:1(11Z)) => Pyrophosphate + CDP-DG(10:0/18:1(11Z)); catalyst: Phosphatidate cytidylyltransferase (CDS1, TAM41); EC 2.7.7.41
7. CDP-DG(10:0/18:1(11Z)) + Glycerol 3-phosphate => Cytidine monophosphate + PGP(16:0/16:0) + Hydrogen Ion; catalyst: CDP-diacylglycerol--glycerol-3-phosphate 3-phosphatidyltransferase (PGS1); EC 2.7.8.5
8. Water + PGP(16:0/16:0) => PG(16:0/16:0) + Phosphate; catalyst: Phosphatidylglycerophosphatase GEP4, mitochondrial (GEP4); EC 3.1.3.27
9. PG(16:0/16:0) + CDP-DG(18:1(9Z)/26:0) => Cytidine monophosphate + CL(10:0/18:1(11Z)/18:1(9Z)/26:0) + Hydrogen Ion; catalyst: Cardiolipin synthase (CMP-forming) (CRD1); EC 2.7.8.41
10. CL(10:0/18:1(11Z)/18:1(9Z)/26:0) => CL(10:0/18:1(11Z)/18:1(9Z)/26:0) (the change is not specified)
11. CL(10:0/18:1(11Z)/18:1(9Z)/26:0) => 1-MLCL(0:0/16:0/16:0/16:0); catalyst: lipase Cldp1 (CENPK1137D_3078)
12. 1-MLCL(0:0/16:0/16:0/16:0) => 2-MLCL(16:0/16:0/16:0/0:0)
13. 2-MLCL(16:0/16:0/16:0/0:0) => 2-MLCL(16:0/16:0/16:0/0:0) (the change is not specified)
14. 2-MLCL(16:0/16:0/16:0/0:0) => CL(10:0/18:1(11Z)/18:1(9Z)/26:0); catalyst: transacylase Taz1p (CENPK1137D_1833)

Proteins
Glycerol-3-phosphate O-acyltransferase 2 (GPT2, P36148); Glycerol-3-phosphate O-acyltransferase 1 (SCT1, P32784); acyl-CoA:lyso-phospholipid acyltransferase (ALE1, Q08548); Probable 1-acyl-sn-glycerol-3-phosphate acyltransferase (SLC1, P33333); Lipase 4 (TGL4, P36165); Lysophosphatidic acid:oleoyl-CoA acyltransferase 1 (LOA1, Q06508); Lipase 5 (TGL5, Q12043); CDP-diacylglycerol--glycerol-3-phosphate 3-phosphatidyltransferase (PGS1, P25578); Phosphatidate cytidylyltransferase, mitochondrial (TAM41, P53230); Phosphatidylglycerophosphatase GEP4, mitochondrial (GEP4, P38812); Protein UPS1, mitochondrial (UPS1, Q05776); Mitochondrial distribution and morphology protein 34 (MDM34, P53083); Phosphatidate cytidylyltransferase (CDS1, P38221); Mitochondrial distribution and morphology protein 35 (MDM35, O60200); Maintenance of mitochondrial morphology protein 1 (MMM1, P41800); Mitochondrial distribution and morphology protein 10 (MDM10, P18409); Mitochondrial distribution and morphology protein 12 (MDM12, Q92328); Cardiolipin synthase (CMP-forming) (CRD1, Q07560); lipase Cldp1 (CENPK1137D_3078, N1P9W4); transacylase Taz1p (CENPK1137D_1833, N1NWI7)

Metabolites
(2E)-Hexadecenoyl-CoA; 1-MLCL(0:0/16:0/16:0/16:0); 1-palmitoylglycerol 3-phosphate; 2-MLCL(16:0/16:0/16:0/0:0); CDP-DG(10:0/18:1(11Z)); CDP-DG(18:1(9Z)/26:0); CL(10:0/18:1(11Z)/18:1(9Z)/26:0); Coenzyme A; Cytidine monophosphate; Cytidine triphosphate; Glycerol 3-phosphate; Glycerone phosphate; Hydrogen Ion; NADP; NADPH; PA(10:0/18:1(11Z)); PG(16:0/16:0); PGP(16:0/16:0); Palmityl-CoA; Phosphate; Pyrophosphate; Water

Summary
The biosynthesis of cardiolipin (CL) begins in the endoplasmic reticulum. Glycerone phosphate interacts with an NADPH resulting in the release of NADP and glycerol 3-phosphate. Glycerol 3-phosphate reacts with glycerol-3-phosphate O-acyltransferase resulting in the release of 1-acyl-sn-glycerol 3-phosphate (lysophosphatidic acid or LysoPA). The resulting compound reacts with an acyl-CoA via lysophosphatidate acyltransferase, resulting in the release of a phosphatidic acid (PA or 1,2-diacyl-sn-glycerol 3-phosphate). Phosphatidic acid is transported to the mitochondrial outer membrane. Once in, it gets transported into the mitochondrial inner membrane. The phosphatidic acid reacts with cytidine triphosphate through a phosphatidate cytidyltransferase resulting in the release of a CDP-diacylglycerol (CDP-DG). The resulting compound reacts with a glycerol 3-phosphate through a CDP-diacylglycerol-glycerol-3-phosphate 3-phosphatidyltransferase resulting in the release of cytidine monophosphate and phosphatidylglycerophosphate (PGP). PGP reacts with phosphatidylglycerophosphatase GEP4 resulting in the release of phosphatidylglycerol (PG). PG reacts with a CDP-DG through a cardiolipin synthase resulting in the release of CL and cytidine monophosphate. Cardiolipin remodelling begins with the removal of an acyl chain to form 1-monolysocardiolipin (1-MLCL) via the lipase Cld1p. This is followed by the enzyme Taz1p transferring an acyl chain from a phospholipid (e.g. phosphatidylcholine) to reform cardiolipin.

References
PMID 8196651, PMID 7961476, PMID 15210723, PMID 7476212, PMID 8789261, PMID 9169874, PMID 11544256, PMID 8196765, PMID 24374639, PMID 7608137, PMID 1332308, PMID 8972579, PMID 8203164